A KEGG organism pathway
Organism: Candidatus Karelsulcia muelleri Sulcia-ALF (Prokaryotes > Bacteria > Bacteroidota > Karelsulcia)
Derived from the reference map by orthology, which does not show that the pathway is active here.
Only part of this genome's gene assignments is listed here.

Reaction sequence 1:
Step 1: Pyruvate + Thiamin diphosphate => 2-(alpha-Hydroxyethyl)thiamine diphosphate. Pyruvate + Thiamin diphosphate <=> 2-(alpha-Hydroxyethyl)thiamine diphosphate + CO2 (R00014, EC 1.2.4.1). Catalysed by pyruvate dehydrogenase E1 component subunit alpha: acoA (SULALF_214); pyruvate dehydrogenase E1 component subunit beta: acoB (SULALF_173).
Step 2: 2-(alpha-Hydroxyethyl)thiamine diphosphate + Enzyme N6-(lipoyl)lysine <=> [Dihydrolipoyllysine-residue acetyltransferase] S-acetyldihydrolipoyllysine + Thiamin diphosphate (R03270, EC 1.2.4.1). Catalysed by pyruvate dehydrogenase E1 component subunit alpha: acoA; pyruvate dehydrogenase E1 component subunit beta: acoB.
Step 3: [Dihydrolipoyllysine-residue acetyltransferase] S-acetyldihydrolipoyllysine <=> Acetyl-CoA + Enzyme N6-(dihydrolipoyl)lysine. Acetyl-CoA + Enzyme N6-(dihydrolipoyl)lysine <=> CoA + [Dihydrolipoyllysine-residue acetyltransferase] S-acetyldihydrolipoyllysine (R02569, EC 2.3.1.12). Catalysed by pyruvate dehydrogenase E2 component (dihydrolipoyllysine-residue acetyltransferase): aceF (SULALF_215).
  Alternative to steps 1-3: Pyruvate => Acetyl-CoA. Pyruvate + CoA + NAD+ <=> Acetyl-CoA + CO2 + NADH + H+ (R00209, EC 1.2.1.104). Catalysed by pyruvate dehydrogenase E1 component subunit alpha: acoA; pyruvate dehydrogenase E1 component subunit beta: acoB; dihydrolipoyl dehydrogenase: lpdA (SULALF_081), lpdA (SULALF_146); pyruvate dehydrogenase E2 component (dihydrolipoyllysine-residue acetyltransferase): aceF. Alternatively: 2 Reduced ferredoxin + Acetyl-CoA + CO2 + 2 H+ <=> 2 Oxidized ferredoxin + Pyruvate + CoA (R01196, EC 1.2.7.11). Catalysed by 2-oxoglutarate/2-oxoacid ferredoxin oxidoreductase subunit alpha: korB (SULALF_124); 2-oxoglutarate/2-oxoacid ferredoxin oxidoreductase subunit beta: korB (SULALF_036).
Step 4: Enzyme N6-(dihydrolipoyl)lysine <=> Enzyme N6-(lipoyl)lysine. Enzyme N6-(dihydrolipoyl)lysine + NAD+ <=> Enzyme N6-(lipoyl)lysine + NADH + H+ (R07618, EC 1.8.1.4). Catalysed by dihydrolipoyl dehydrogenase: lpdA.

Further reactions:
  2-Oxoglutarate + Thiamin diphosphate => 3-Carboxy-1-hydroxypropyl-ThPP. 2-Oxoglutarate + Thiamin diphosphate <=> 3-Carboxy-1-hydroxypropyl-ThPP + CO2 (R00621, EC 1.2.4.2). Catalysed by 2-oxoglutarate dehydrogenase E1 component: sucA (SULALF_150).
  3-Carboxy-1-hydroxypropyl-ThPP + Enzyme N6-(lipoyl)lysine <=> [Dihydrolipoyllysine-residue succinyltransferase] S-succinyldihydrolipoyllysine + Thiamin diphosphate (R03316, EC 1.2.4.2). Catalysed by 2-oxoglutarate dehydrogenase E1 component: sucA.
  [Dihydrolipoyllysine-residue succinyltransferase] S-succinyldihydrolipoyllysine <=> Succinyl-CoA + Enzyme N6-(dihydrolipoyl)lysine. Succinyl-CoA + Enzyme N6-(dihydrolipoyl)lysine <=> CoA + [Dihydrolipoyllysine-residue succinyltransferase] S-succinyldihydrolipoyllysine (R02570, EC 2.3.1.61). Catalysed by 2-oxoglutarate dehydrogenase E2 component (dihydrolipoamide succinyltransferase): sucB (SULALF_151).
  2-Oxoglutarate <=> Succinyl-CoA. 2 Reduced ferredoxin + Succinyl-CoA + CO2 + 2 H+ <=> 2 Oxidized ferredoxin + 2-Oxoglutarate + CoA (R01197, EC 1.2.7.11, 1.2.7.3). Catalysed by 2-oxoglutarate/2-oxoacid ferredoxin oxidoreductase subunit alpha: korB; 2-oxoglutarate/2-oxoacid ferredoxin oxidoreductase subunit beta: korB.

The pathway described above: Citrate cycle (TCA cycle) - Candidatus Karelsulcia muelleri Sulcia-ALF
KEGG pathway smv00020
Class: Metabolism > Carbohydrate metabolism

The citrate cycle (TCA cycle, Krebs cycle) is an important aerobic pathway for the final steps of the oxidation of carbohydrates and fatty acids. The cycle starts with acetyl-CoA, the activated form of acetate, derived from glycolysis and pyruvate oxidation for carbohydrates and from beta oxidation of fatty acids. The two-carbon acetyl group in acetyl-CoA is transferred to the four-carbon compound of oxaloacetate to form the six-carbon compound of citrate. In a series of reactions two carbons in citrate are oxidized to CO2 and the reaction pathway supplies NADH for use in the oxidative phosphorylation and other metabolic processes. The pathway also supplies important precursor metabolites including 2-oxoglutarate. At the end of the cycle the remaining four-carbon part is transformed back to oxaloacetate. According to the genome sequence data, many organisms seem to lack genes for the full cycle, but contain genes for specific segments.

Modules complete in this genome:
  Pyruvate oxidation, pyruvate => acetyl-CoA (M00307)
